One subsystem of Path2Models BMID000000140425, a genome-scale metabolic model of Gramella forsetii (strain KT0803): 1 reaction and 4 genes.
The model assigns no subsystems; reactions are grouped by the KEGG pathway of their KEGG reaction, so a group may be only a fragment of its pathway. Arrows are two-way because the pipeline did not curate directions.

1. Acetyl-CoA:carbon-dioxide ligase (ADP-forming), EC 6.4.1.2
   H(+) + malonyl-CoA(5-) + ADP + phosphate ⇌ acetyl-CoA(4-) + ATP + bicarbonate  (intracellular)
   Genes: GFO_0383 or GFO_0598 or GFO_3344 or GFO_3345

Subsystem: Tetracycline biosynthesis